Glycerophospholipid metabolism in Escherichia fergusonii ATCC 35469 (part 1 of 2)
Subsystem of Escherichia fergusonii ATCC 35469 (cgj-tang/MAMBO_MCMC_run), a genome-scale metabolic model of Escherichia fergusonii ATCC 35469. It holds 183 reactions and 26 genes.
The model file names no subsystems; reactions are grouped by the subsystem or pathway that their identifiers have in BiGG, VMH, KEGG or MetaCyc, so a group may be only a fragment of its pathway.

- 14-methyl-hexa-decanoyl-ACP + Coenzyme A <-> acyl carrier protein + fa12coa,Anteiso-C17:0 CoA Anteisoheptadecanoyl-CoA in the cytosol. 14-methyl-hexa-decanoyl-ACP[acyl-carrier-protein] transferase (EC 2.3.1.180), encoded by g.2499.peg.127.
- 2-methylbutanoyl-CoA(4-) + acyl carrier protein <-> 2-methylbutanoyl-ACP,2-methylbutyryl-ACP + Coenzyme A in the cytosol. 2-methylbutanoyl-CoA[acyl-carrier-protein] transferase (EC 2.3.1.180), encoded by g.2499.peg.127.
- 12-methyl-tetra-decanoyl-ACP + Coenzyme A <-> acyl carrier protein + fa4coa,Anteiso-C15:0 CoA Anteisopentadecanoyl-CoA in the cytosol. 12-methyl-tetra-decanoyl-ACP[acyl-carrier-protein] transferase (EC 2.3.1.180), encoded by g.2499.peg.127.
- acyl carrier protein + isobutyryl-CoA(4-) <-> 2-methylpropionyl-ACP,isobutyryl-ACP + Coenzyme A in the cytosol. 2-methylpropionyl-CoA[acyl-carrier-protein] transferase (EC 2.3.1.180), encoded by g.2499.peg.127.
- 14-methyl-pentadecanoyl-ACP + Coenzyme A <-> acyl carrier protein + fa6coa,Iso-C16:0 CoA Isohexadecanoyl-CoA in the cytosol. 14-methyl-pentadecanoyl-ACP[acyl-carrier-protein] transferase (EC 2.3.1.180), encoded by g.2499.peg.127.
- 15-methyl-hexa-decanoyl-ACP + Coenzyme A <-> acyl carrier protein + fa11coa, Iso-C17:0 CoA Isoheptadecanoyl-CoA in the cytosol. 15-methyl-hexa-decanoyl-ACP[acyl-carrier-protein] transferase (EC 2.3.1.180), encoded by g.2499.peg.127.
- 13-methyl-tetra-decanoyl-ACP + Coenzyme A <-> acyl carrier protein + fa3coa,Iso-C15:0 CoA Isopentadecanoyl-CoA in the cytosol. 13-methyl-tetra-decanoyl-ACP[acyl-carrier-protein] transferase (EC 2.3.1.180), encoded by g.2499.peg.127.
- 12-methyl-tridecanoyl-ACP + Coenzyme A <-> acyl carrier protein + fa1coa,Iso-C14:0 CoA Isotetradecanoyl-CoA in the cytosol. 12-methyl-tridecanoyl-ACP[acyl-carrier-protein] transferase (EC 2.3.1.180), encoded by g.2499.peg.127.
- acyl carrier protein + Isovaleryl-CoA <-> 3-methylbutanoyl-ACP,isovaleryl-ACP + Coenzyme A in the cytosol. 3-methylbutanoyl-CoA[acyl-carrier-protein] transferase (EC 2.3.1.180), encoded by g.2499.peg.127.
- Coenzyme A + Palmitoyl-ACP (n-C16:0ACP) <-> acyl carrier protein + Palmitoyl-CoA (n-C16:0CoA) in the cytosol. hexadecanoyl-ACP[acyl-carrier-protein] transferase (EC 2.3.1.180), encoded by g.2499.peg.127.
- Coenzyme A + Octadecanoyl-ACP (n-C18:0ACP) <-> acyl carrier protein + Stearoyl-CoA (n-C18:0CoA) in the cytosol. stearyl-ACP[acyl-carrier-protein] transferase (EC 2.3.1.180), encoded by g.2499.peg.127.
- Coenzyme A + Myristoyl-ACP (n-C14:0ACP) <-> acyl carrier protein + Tetradecanoyl-CoA (n-C14:0CoA) in the cytosol. tetradecanoyl-ACP[acyl-carrier-protein] transferase (EC 2.3.1.180), encoded by g.2499.peg.127.
- 1-tetradecanoyl-sn-glycerol 3-phosphate + Tetradecanoyl-CoA (n-C14:0CoA) -> Coenzyme A + 1,2-ditetradecanoyl-sn-glycerol 3-phosphate in the cytosol. myristoyl-1-acylglycerol-3-phosphate O-acyltransferase (EC 2.3.1.51), encoded by g.2499.peg.2197.
- CTP + proton + 1,2-ditetradecanoyl-sn-glycerol 3-phosphate -> CDP-1,2-ditetradecanoylglycerol + Diphosphate in the cytosol. CDP-diacylglycerol synthetase (n-C14:0) (EC 2.7.7.41), encoded by g.2499.peg.139 or g.2499.peg.1304.
- CDP-1,2-ditetradecanoylglycerol + Water -> CMP + 2 proton + 1,2-ditetradecanoyl-sn-glycerol 3-phosphate in the cytosol. CDP-Diacylglycerol pyrophostatase (n-C14:0) (EC 3.6.1.26), encoded by g.2499.peg.2949.
- CDP-1,2-ditetradecanoylglycerol + Glycerol 3-phosphate -> CMP + proton + Phosphatidylglycerophosphate (ditetradecanoyl, n-C14:0) in the cytosol. Phosphatidylglycerol synthase (n-C14:0) (EC 2.7.8.5), encoded by g.2499.peg.279 or g.2499.peg.554.
- Water + Phosphatidylglycerophosphate (ditetradecanoyl, n-C14:0) -> Phosphatidylglycerol (ditetradecanoyl, n-C14:0) + hydrogenphosphate in the cytosol. phosphatidylglycerol phosphate phosphatase (n-C14:0) (EC 3.1.3.27), encoded by g.2499.peg.1769 or g.2499.peg.43.
- 2 Phosphatidylglycerol (ditetradecanoyl, n-C14:0) <-> cardiolipin (tetratetradecanoyl, n-C14:0) + Glycerol in the cytosol. myristoyl-cardiolipin synthase (EC 2.7.8.-), encoded by g.2499.peg.420 or g.2499.peg.1583 or g.2499.peg.547.
- 2 Phosphatidylglycerol (dihexadecanoyl, n-C16:0) <-> cardiolipin (tetrahexadecanoyl, n-C16:0) + Glycerol in the cytosol. palmitoyl-cardiolipin synthase (EC 2.7.8.-), encoded by g.2499.peg.420 or g.2499.peg.547 or g.2499.peg.1583.
- 2 Phosphatidylglycerol (dioctadecanoyl, n-C18:0) <-> cardiolipin (tetraoctadecanoyl, n-C18:0) + Glycerol in the cytosol. stearoyl-cardiolipin synthase (EC 2.7.8.-), encoded by g.2499.peg.1583 or g.2499.peg.547 or g.2499.peg.420.
- 2 Phosphatidylglycerol (12-methyl-tetradecanoyl, anteiso-C15) <-> cardiolipin (12-methyl-tetradecanoyl, anteiso-C15) + Glycerol in the cytosol. anteisopentadecanoyl-cardiolipin synthase (EC 2.7.8.-), encoded by g.2499.peg.420 or g.2499.peg.1583 or g.2499.peg.547.
- 2 Phosphatidylglycerol (14-methyl-hexadecanoyl, anteiso-C17) <-> cardiolipin (14-methyl-hexadecanoyl, anteiso-C17) + Glycerol in the cytosol. anteisoheptadecanoyl-cardiolipin synthase (EC 2.7.8.-), encoded by g.2499.peg.547 or g.2499.peg.1583 or g.2499.peg.420.
- 2 Phosphatidylglycerol (12-methyltridecanoyl, iso-C14) <-> cardiolipin (12-methyl-tridecanoyl, iso-C14) + Glycerol in the cytosol. isotetradecanoyl-cardiolipin synthase (EC 2.7.8.-), encoded by g.2499.peg.547 or g.2499.peg.1583 or g.2499.peg.420.
- 2 Phosphatidylglycerol (13-methyltetradecanoyl, iso-C15) <-> cardiolipin (13-methyl-tetradecanoyl, iso-C15) + Glycerol in the cytosol. isopentadecanoyl-cardiolipin synthase (EC 2.7.8.-), encoded by g.2499.peg.420 or g.2499.peg.547 or g.2499.peg.1583.
- 2 Phosphatidylglycerol (14-methylpentadecanoyl, iso-C16) <-> cardiolipin (14-methyl-pentadecanoyl, iso-C16) + Glycerol in the cytosol. isohexadecanoyl-cardiolipin synthase (EC 2.7.8.-), encoded by g.2499.peg.547 or g.2499.peg.1583 or g.2499.peg.420.
- 2 Phosphatidylglycerol (15-methyl-hexadecanoyl, iso-C17) <-> cardiolipin (15-methyl-hexadecanoyl, iso-C17) + Glycerol in the cytosol. isoheptadecanoyl-cardiolipin synthase (EC 2.7.8.-), encoded by g.2499.peg.420 or g.2499.peg.547 or g.2499.peg.1583.
- CDP-1,2-ditetradecanoylglycerol + L-serine -> CMP + proton + phosphatidylserine (ditetradecanoyl, n-C14:0) in the cytosol. Phosphatidylserine syntase (n-C14:0) (EC 2.7.8.8), encoded by g.2499.peg.3220.
- proton + phosphatidylserine (ditetradecanoyl, n-C14:0) -> carbon dioxide + phosphatidylethanolamine (ditetradecanoyl, n-C14:0) in the cytosol. Phosphatidylserine decarboxylase (n-C14:0) (EC 4.1.1.65), encoded by g.2499.peg.3701.
- 1-octadecanoyl-sn-glycerol 3-phosphate + Stearoyl-CoA (n-C18:0CoA) -> Coenzyme A + 1,2-dioctadecanoyl-sn-glycerol 3-phosphate in the cytosol. stearoyl-1-acylglycerol-3-phosphate O-acyltransferase (EC 2.3.1.51), encoded by g.2499.peg.2197.
- CTP + proton + 1,2-dioctadecanoyl-sn-glycerol 3-phosphate -> CDP-1,2-dioctadecanoylglycerol + Diphosphate in the cytosol. CDP-diacylglycerol synthetase (n-C18:0) (EC 2.7.7.41), encoded by g.2499.peg.139 or g.2499.peg.1304.
- CDP-1,2-dioctadecanoylglycerol + Water -> CMP + 2 proton + 1,2-dioctadecanoyl-sn-glycerol 3-phosphate in the cytosol. CDP-Diacylglycerol pyrophostatase (n-C18:0) (EC 3.6.1.26), encoded by g.2499.peg.2949.
- CDP-1,2-dioctadecanoylglycerol + Glycerol 3-phosphate -> CMP + proton + Phosphatidylglycerophosphate (dioctadecanoyl, n-C18:0) in the cytosol. Phosphatidylglycerol synthase (n-C18:0) (EC 2.7.8.5), encoded by g.2499.peg.554 or g.2499.peg.279.
- Water + Phosphatidylglycerophosphate (dioctadecanoyl, n-C18:0) -> Phosphatidylglycerol (dioctadecanoyl, n-C18:0) + hydrogenphosphate in the cytosol. phosphatidylglycerol phosphate phosphatase (n-C18:0) (EC 3.1.3.27), encoded by g.2499.peg.1769 or g.2499.peg.43.
- CDP-1,2-dioctadecanoylglycerol + L-serine -> CMP + proton + phosphatidylserine (dioctadecanoyl, n-C18:0) in the cytosol. Phosphatidylserine syntase (n-C18:0) (EC 2.7.8.8), encoded by g.2499.peg.3220.
- proton + phosphatidylserine (dioctadecanoyl, n-C18:0) -> carbon dioxide + phosphatidylethanolamine (dioctadecanoyl, n-C18:0) in the cytosol. Phosphatidylserine decarboxylase (n-C18:0) (EC 4.1.1.65), encoded by g.2499.peg.3701.
- 1-hexadecanoyl-sn-glycerol 3-phosphate + Palmitoyl-CoA (n-C16:0CoA) -> Coenzyme A + 1,2-dihexadecanoyl-sn-glycerol 3-phosphate in the cytosol. palmitoyl-1-acylglycerol-3-phosphate O-acyltransferase (EC 2.3.1.51), encoded by g.2499.peg.2197.
- CTP + proton + 1,2-dihexadecanoyl-sn-glycerol 3-phosphate -> CDP-1,2-dihexadecanoylglycerol + Diphosphate in the cytosol. CDP-diacylglycerol synthetase (n-C16:0) (EC 2.7.7.41), encoded by g.2499.peg.1304 or g.2499.peg.139.
- CDP-1,2-dihexadecanoylglycerol + Water -> CMP + 2 proton + 1,2-dihexadecanoyl-sn-glycerol 3-phosphate in the cytosol. CDP-Diacylglycerol pyrophostatase (n-C16:0) (EC 3.6.1.26), encoded by g.2499.peg.2949.
- CDP-1,2-dihexadecanoylglycerol + Glycerol 3-phosphate -> CMP + proton + Phosphatidylglycerophosphate (dihexadecanoyl, n-C16:0) in the cytosol. Phosphatidylglycerol synthase (n-C16:0) (EC 2.7.8.5), encoded by g.2499.peg.279 or g.2499.peg.554.
- Water + Phosphatidylglycerophosphate (dihexadecanoyl, n-C16:0) -> Phosphatidylglycerol (dihexadecanoyl, n-C16:0) + hydrogenphosphate in the cytosol. phosphatidylglycerol phosphate phosphatase (n-C16:0) (EC 3.1.3.27), encoded by g.2499.peg.1769 or g.2499.peg.43.
- CDP-1,2-dihexadecanoylglycerol + L-serine -> CMP + proton + phosphatidylserine (dihexadecanoyl, n-C16:0) in the cytosol. Phosphatidylserine syntase (n-C16:0) (EC 2.7.8.8), encoded by g.2499.peg.3220.
- proton + phosphatidylserine (dihexadecanoyl, n-C16:0) -> carbon dioxide + phosphatidylethanolamine (dihexadecanoyl, n-C16:0) in the cytosol. Phosphatidylserine decarboxylase (n-C16:0) (EC 4.1.1.65), encoded by g.2499.peg.3701.
- 1-isotetradecanoyl-sn-glycerol 3-phosphate (12-methyl-tridecanoyl, iso-C14) + fa1coa,Iso-C14:0 CoA Isotetradecanoyl-CoA -> Coenzyme A + proton + 1,2-diisotetradecanoyl-sn-glycerol 3-phosphate (12-methyl-tridecanoyl, iso-C14) in the cytosol. isotetradecanoyl-1-acylglycerol-3-phosphate O-acyltransferase (EC 2.3.1.51), encoded by g.2499.peg.2197.
- CTP + proton + 1,2-diisotetradecanoyl-sn-glycerol 3-phosphate (12-methyl-tridecanoyl, iso-C14) -> CDP-1,2-diisotetradecanoylglycerol (12-methyl-tridecanoyl, iso-C14) + Diphosphate in the cytosol. isotetradecanoyl-phosphatidate cytidylyltransferase (EC 2.7.7.41), encoded by g.2499.peg.139 or g.2499.peg.1304.
- CDP-1,2-diisotetradecanoylglycerol (12-methyl-tridecanoyl, iso-C14) + Glycerol 3-phosphate -> CMP + proton + Phosphatidylglycerophosphate (12-methyltridecanoyl, iso-C14) in the cytosol. isotetradecanoyl-CDPdiacylglycerolsn-glycerol-3-phosphate 3-phosphatidyltransferase (EC 2.7.8.5), encoded by g.2499.peg.554 or g.2499.peg.279.
- Water + Phosphatidylglycerophosphate (12-methyltridecanoyl, iso-C14) -> Phosphatidylglycerol (12-methyltridecanoyl, iso-C14) + hydrogenphosphate in the cytosol. isotetradecanoyl-Phosphatidylglycerophosphate phosphohydrolase (EC 3.1.3.27), encoded by g.2499.peg.1769 or g.2499.peg.43.
- CDP-1,2-diisotetradecanoylglycerol (12-methyl-tridecanoyl, iso-C14) + L-serine -> CMP + proton + Phosphatidylserine (12-methyl-tridecanoyl, iso-C14) in the cytosol. isotetradecanoyl-CDPdiacylglycerol-serine O-phosphatidyltransferase (EC 2.7.8.8), encoded by g.2499.peg.3220.
- proton + Phosphatidylserine (12-methyl-tridecanoyl, iso-C14) -> carbon dioxide + Phosphatidylethanolamine (12-methyl-tridecanoyl, iso-C14) in the cytosol. isotetradecanoyl-phosphatidylserine decarboxylase (EC 4.1.1.65), encoded by g.2499.peg.3701.
- Glycerol 3-phosphate + proton + fa1coa,Iso-C14:0 CoA Isotetradecanoyl-CoA -> 1-isotetradecanoyl-sn-glycerol 3-phosphate (12-methyl-tridecanoyl, iso-C14) + Coenzyme A in the cytosol. isotetradecanoyl-glycerol-3-phosphate O-acyltransferase (EC 2.3.1.15), encoded by g.2499.peg.3994 or (g.2499.peg.175 and g.2499.peg.2242).
- 1-isopentadecanoyl-sn-glycerol 3-phosphate (13-methyl-tetradecanoyl, iso-C15) + fa3coa,Iso-C15:0 CoA Isopentadecanoyl-CoA -> Coenzyme A + proton + 1,2-diisopentadecanoyl-sn-glycerol 3-phosphate (13-methyl-tetradecanoyl, iso-C15) in the cytosol. isopentadecanoyl-1-acylglycerol-3-phosphate O-acyltransferase (EC 2.3.1.51), encoded by g.2499.peg.2197.
- CTP + proton + 1,2-diisopentadecanoyl-sn-glycerol 3-phosphate (13-methyl-tetradecanoyl, iso-C15) -> CDP-1,2-diisopentadecanoylglycerol (13-methyl-tetradecanoyl, iso-C15) + Diphosphate in the cytosol. isopentadecanoyl-phosphatidate cytidylyltransferase (EC 2.7.7.41), encoded by g.2499.peg.139 or g.2499.peg.1304.
- CDP-1,2-diisopentadecanoylglycerol (13-methyl-tetradecanoyl, iso-C15) + Glycerol 3-phosphate -> CMP + proton + Phosphatidylglycerophosphate (13-methyltetradecanoyl, iso-C15) in the cytosol. isopentadecanoyl-CDPdiacylglycerolsn-glycerol-3-phosphate 3-phosphatidyltransferase (EC 2.7.8.5), encoded by g.2499.peg.554 or g.2499.peg.279.
- Water + Phosphatidylglycerophosphate (13-methyltetradecanoyl, iso-C15) -> Phosphatidylglycerol (13-methyltetradecanoyl, iso-C15) + hydrogenphosphate in the cytosol. isopentadecanoyl-Phosphatidylglycerophosphate phosphohydrolase (EC 3.1.3.27), encoded by g.2499.peg.1769 or g.2499.peg.43.
- CDP-1,2-diisopentadecanoylglycerol (13-methyl-tetradecanoyl, iso-C15) + L-serine -> CMP + proton + Phosphatidylserine (13-methyl-tetradecanoyl, iso-C15) in the cytosol. isopentadecanoyl-CDPdiacylglycerol-serine O-phosphatidyltransferase (EC 2.7.8.8), encoded by g.2499.peg.3220.
- proton + Phosphatidylserine (13-methyl-tetradecanoyl, iso-C15) -> carbon dioxide + Phosphatidylethanolamine (13-methyl-tetradecanoyl, iso-C15) in the cytosol. isopentadecanoyl-phosphatidylserine decarboxylase (EC 4.1.1.65), encoded by g.2499.peg.3701.
- Glycerol 3-phosphate + proton + fa3coa,Iso-C15:0 CoA Isopentadecanoyl-CoA -> 1-isopentadecanoyl-sn-glycerol 3-phosphate (13-methyl-tetradecanoyl, iso-C15) + Coenzyme A in the cytosol. isopentadecanoyl-glycerol-3-phosphate O-acyltransferase (EC 2.3.1.15), encoded by g.2499.peg.3994 or (g.2499.peg.175 and g.2499.peg.2242).
- 1-isoheptadecanoyl-sn-glycerol 3-phosphate (15-methyl-hexadecanoyl, iso-C17) + fa11coa, Iso-C17:0 CoA Isoheptadecanoyl-CoA -> Coenzyme A + 1,2-diisoheptadecanoyl-sn-glycerol 3-phosphate (15-methyl-hexadecanoyl, iso-C17) in the cytosol. isoheptadecanoyl-1-acylglycerol-3-phosphate O-acyltransferase (EC 2.3.1.51), encoded by g.2499.peg.2197.
- CTP + proton + 1,2-diisoheptadecanoyl-sn-glycerol 3-phosphate (15-methyl-hexadecanoyl, iso-C17) -> CDP-1,2-diisoheptadecanoylglycerol (15-methyl-hexadecanoyl, iso-C17) + Diphosphate in the cytosol. isoheptadecanoyl-phosphatidate cytidylyltransferase (EC 2.7.7.41), encoded by g.2499.peg.139 or g.2499.peg.1304.
- CDP-1,2-diisoheptadecanoylglycerol (15-methyl-hexadecanoyl, iso-C17) + Glycerol 3-phosphate -> CMP + proton + Phosphatidylglycerophosphate (15-methyl-hexadecanoyl, iso-C17) in the cytosol. isoheptadecanoyl-CDPdiacylglycerolsn-glycerol-3-phosphate 3-phosphatidyltransferase (EC 2.7.8.5), encoded by g.2499.peg.279 or g.2499.peg.554.
- Water + Phosphatidylglycerophosphate (15-methyl-hexadecanoyl, iso-C17) -> Phosphatidylglycerol (15-methyl-hexadecanoyl, iso-C17) + hydrogenphosphate in the cytosol. isoheptadecanoyl-Phosphatidylglycerophosphate phosphohydrolase (EC 3.1.3.27), encoded by g.2499.peg.1769 or g.2499.peg.43.
- CDP-1,2-diisoheptadecanoylglycerol (15-methyl-hexadecanoyl, iso-C17) + L-serine -> CMP + proton + Phosphatidylserine (15-methyl-hexadecanoyl, iso-C17) in the cytosol. isoheptadecanoyl-CDPdiacylglycerol-serine O-phosphatidyltransferase (EC 2.7.8.8), encoded by g.2499.peg.3220.
- proton + Phosphatidylserine (15-methyl-hexadecanoyl, iso-C17) -> carbon dioxide + Phosphatidylethanolamine (15-methyl-hexadecanoyl, iso-C17) in the cytosol. isoheptadecanoyl-phosphatidylserine decarboxylase (EC 4.1.1.65), encoded by g.2499.peg.3701.
- Glycerol 3-phosphate + fa11coa, Iso-C17:0 CoA Isoheptadecanoyl-CoA -> 1-isoheptadecanoyl-sn-glycerol 3-phosphate (15-methyl-hexadecanoyl, iso-C17) + Coenzyme A in the cytosol. isoheptadecanoyl-glycerol-3-phosphate O-acyltransferase (EC 2.3.1.15), encoded by g.2499.peg.3994 or (g.2499.peg.2242 and g.2499.peg.175).
- 1-isohexadecanoyl-sn-glycerol 3-phosphate (14-methyl-pentadecanoyl, iso-C16) + fa6coa,Iso-C16:0 CoA Isohexadecanoyl-CoA -> Coenzyme A + proton + 1,2-diisohexadecanoyl-sn-glycerol 3-phosphate (14-methyl-pentadecanoyl, iso-C16) in the cytosol. isohexadecanoyl-1-acylglycerol-3-phosphate O-acyltransferase (EC 2.3.1.51), encoded by g.2499.peg.2197.
- CTP + proton + 1,2-diisohexadecanoyl-sn-glycerol 3-phosphate (14-methyl-pentadecanoyl, iso-C16) -> CDP-1,2-diisohexadecanoylglycerol (14-methyl-pentadecanoyl, iso-C16) + Diphosphate in the cytosol. isohexadecanoyl-phosphatidate cytidylyltransferase (EC 2.7.7.41), encoded by g.2499.peg.1304 or g.2499.peg.139.
- CDP-1,2-diisohexadecanoylglycerol (14-methyl-pentadecanoyl, iso-C16) + Glycerol 3-phosphate -> CMP + proton + Phosphatidylglycerophosphate (14-methylpentadecanoyl, iso-C16) in the cytosol. isohexadecanoyl-CDPdiacylglycerolsn-glycerol-3-phosphate 3-phosphatidyltransferase (EC 2.7.8.5), encoded by g.2499.peg.554 or g.2499.peg.279.
- Water + Phosphatidylglycerophosphate (14-methylpentadecanoyl, iso-C16) -> Phosphatidylglycerol (14-methylpentadecanoyl, iso-C16) + hydrogenphosphate in the cytosol. isohexadecanoyl-Phosphatidylglycerophosphate phosphohydrolase (EC 3.1.3.27), encoded by g.2499.peg.1769 or g.2499.peg.43.
- CDP-1,2-diisohexadecanoylglycerol (14-methyl-pentadecanoyl, iso-C16) + L-serine -> CMP + proton + Phosphatidylserine (14-methyl-pentadecanoyl, iso-C16) in the cytosol. isohexadecanoyl-CDPdiacylglycerol-serine O-phosphatidyltransferase (EC 2.7.8.8), encoded by g.2499.peg.3220.
- proton + Phosphatidylserine (14-methyl-pentadecanoyl, iso-C16) -> carbon dioxide + Phosphatidylethanolamine (14-methyl-pentadecanoyl, iso-C16) in the cytosol. isohexadecanoyl-phosphatidylserine decarboxylase (EC 4.1.1.65), encoded by g.2499.peg.3701.
- Glycerol 3-phosphate + proton + fa6coa,Iso-C16:0 CoA Isohexadecanoyl-CoA -> 1-isohexadecanoyl-sn-glycerol 3-phosphate (14-methyl-pentadecanoyl, iso-C16) + Coenzyme A in the cytosol. isohexadecanoyl-glycerol-3-phosphate O-acyltransferase (EC 2.3.1.15), encoded by g.2499.peg.3994 or (g.2499.peg.2242 and g.2499.peg.175).
- 1-anteisopentadecanoyl-sn-glycerol 3-phosphate (12-methyl-tetradecanoyl, anteiso-C15) + fa4coa,Anteiso-C15:0 CoA Anteisopentadecanoyl-CoA -> Coenzyme A + proton + 1,2-dianteisopentadecanoyl-sn-glycerol 3-phosphate (12-methyl-tetradecanoyl, anteiso-C15) in the cytosol. anteisopentadecanoyl-1-acylglycerol-3-phosphate O-acyltransferase (EC 2.3.1.51), encoded by g.2499.peg.2197.
- CTP + proton + 1,2-dianteisopentadecanoyl-sn-glycerol 3-phosphate (12-methyl-tetradecanoyl, anteiso-C15) -> CDP-1,2-dianteisopentadecanoylglycerol (12-methyl-tetradecanoyl, anteiso-C15) + Diphosphate in the cytosol. anteisopentadecanoyl-phosphatidate cytidylyltransferase (EC 2.7.7.41), encoded by g.2499.peg.1304 or g.2499.peg.139.
- CDP-1,2-dianteisopentadecanoylglycerol (12-methyl-tetradecanoyl, anteiso-C15) + Glycerol 3-phosphate -> CMP + proton + Phosphatidylglycerophosphate (12-methyl-tetradecanoyl, anteiso-C15) in the cytosol. anteisopentadecanoyl-CDPdiacylglycerolsn-glycerol-3-phosphate 3-phosphatidyltransferase (EC 2.7.8.5), encoded by g.2499.peg.554 or g.2499.peg.279.
- Water + Phosphatidylglycerophosphate (12-methyl-tetradecanoyl, anteiso-C15) -> Phosphatidylglycerol (12-methyl-tetradecanoyl, anteiso-C15) + hydrogenphosphate in the cytosol. anteisopentadecanoyl-Phosphatidylglycerophosphate phosphohydrolase (EC 3.1.3.27), encoded by g.2499.peg.1769 or g.2499.peg.43.
- CDP-1,2-dianteisopentadecanoylglycerol (12-methyl-tetradecanoyl, anteiso-C15) + L-serine -> CMP + proton + Phosphatidylserine (12-methyl-tetradecanoyl, anteiso-C15) in the cytosol. anteisopentadecanoyl-CDPdiacylglycerol-serine O-phosphatidyltransferase (EC 2.7.8.8), encoded by g.2499.peg.3220.
- proton + Phosphatidylserine (12-methyl-tetradecanoyl, anteiso-C15) -> carbon dioxide + Phosphatidylethanolamine (12-methyl-tetradecanoyl, anteiso-C15) in the cytosol. anteisopentadecanoyl-phosphatidylserine decarboxylase (EC 4.1.1.65), encoded by g.2499.peg.3701.
- fa4coa,Anteiso-C15:0 CoA Anteisopentadecanoyl-CoA + Glycerol 3-phosphate + proton -> 1-anteisopentadecanoyl-sn-glycerol 3-phosphate (12-methyl-tetradecanoyl, anteiso-C15) + Coenzyme A in the cytosol. anteisopentadecanoyl-glycerol-3-phosphate O-acyltransferase (EC 2.3.1.15), encoded by g.2499.peg.3994 or (g.2499.peg.2242 and g.2499.peg.175).
- 1-anteisoheptadecanoyl-sn-glycerol 3-phosphate (14-methyl-hexadecanoyl, anteiso-C17) + fa12coa,Anteiso-C17:0 CoA Anteisoheptadecanoyl-CoA -> Coenzyme A + 1,2-dianteisoheptadecanoyl-sn-glycerol 3-phosphate (14-methyl-hexadecanoyl, anteiso-C17) in the cytosol. anteisoheptadecanoyl-1-acylglycerol-3-phosphate O-acyltransferase (EC 2.3.1.51), encoded by g.2499.peg.2197.
- CTP + proton + 1,2-dianteisoheptadecanoyl-sn-glycerol 3-phosphate (14-methyl-hexadecanoyl, anteiso-C17) -> CDP-1,2-dianteisoheptadecanoylglycerol (14-methyl-hexadecanoyl, anteiso-C17) + Diphosphate in the cytosol. anteisoheptadecanoyl-phosphatidate cytidylyltransferase (EC 2.7.7.41), encoded by g.2499.peg.139 or g.2499.peg.1304.
- CDP-1,2-dianteisoheptadecanoylglycerol (14-methyl-hexadecanoyl, anteiso-C17) + Glycerol 3-phosphate -> CMP + proton + Phosphatidylglycerophosphate (14-methyl-hexadecanoyl, anteiso-C17) in the cytosol. anteisoheptadecanoyl-CDPdiacylglycerolsn-glycerol-3-phosphate 3-phosphatidyltransferase (EC 2.7.8.5), encoded by g.2499.peg.279 or g.2499.peg.554.
- Water + Phosphatidylglycerophosphate (14-methyl-hexadecanoyl, anteiso-C17) -> Phosphatidylglycerol (14-methyl-hexadecanoyl, anteiso-C17) + hydrogenphosphate in the cytosol. anteisoheptadecanoyl-Phosphatidylglycerophosphate phosphohydrolase (EC 3.1.3.27), encoded by g.2499.peg.1769 or g.2499.peg.43.
- CDP-1,2-dianteisoheptadecanoylglycerol (14-methyl-hexadecanoyl, anteiso-C17) + L-serine -> CMP + proton + Phosphatidylserine (14-methyl-hexadecanoyl, anteiso-C17) in the cytosol. anteisoheptadecanoyl-CDPdiacylglycerol-serine O-phosphatidyltransferase (EC 2.7.8.8), encoded by g.2499.peg.3220.
- proton + Phosphatidylserine (14-methyl-hexadecanoyl, anteiso-C17) -> carbon dioxide + Phosphatidylethanolamine (14-methyl-hexadecanoyl, anteiso-C17) in the cytosol. anteisoheptadecanoyl-phosphatidylserine decarboxylase (EC 4.1.1.65), encoded by g.2499.peg.3701.
- fa12coa,Anteiso-C17:0 CoA Anteisoheptadecanoyl-CoA + Glycerol 3-phosphate -> 1-anteisoheptadecanoyl-sn-glycerol 3-phosphate (14-methyl-hexadecanoyl, anteiso-C17) + Coenzyme A in the cytosol. anteisoheptadecanoyl-glycerol-3-phosphate O-acyltransferase (EC 2.3.1.15), encoded by g.2499.peg.3994 or (g.2499.peg.2242 and g.2499.peg.175).
- 1,2-Diacyl-sn-glycerol (didodecanoyl, n-C12:0) + ATP -> ADP + proton + 1,2-didodecanoyl-sn-glycerol 3-phosphate in the cytosol. diacylglycerol kinase (n-C12:0) (EC 2.7.1.107), encoded by g.2499.peg.3129.
- CTP + proton + 1,2-didodecanoyl-sn-glycerol 3-phosphate -> CDP-1,2-didodecanoylglycerol + Diphosphate in the cytosol. CDP-diacylglycerol synthetase (n-C12:0) (EC 2.7.7.41), encoded by g.2499.peg.139 or g.2499.peg.1304.
- CDP-1,2-didodecanoylglycerol + Water -> CMP + 2 proton + 1,2-didodecanoyl-sn-glycerol 3-phosphate in the cytosol. CDP-Diacylglycerol pyrophostatase (n-C12:0) (EC 3.6.1.26), encoded by g.2499.peg.2949.